One subsystem of bin42.mdl (vicru93/Community-scale-metabolic-modelling-in-AD), a genome-scale metabolic model of an organism or community that the file does not name: 5 reactions.
The model file names no subsystems; reactions are grouped by the subsystem or pathway that their identifiers have in BiGG, VMH, KEGG or MetaCyc, so a group may be only a fragment of its pathway.

- NAD + (-)threo-iso(homo)3citrate → 2-oxooctanedioic acid + NADH + CO2 in the cytosol. threo-iso(homo)3citrate dehydrogenase, no gene assigned. MetaNetX MNXR104866.
- H+ + 2-oxooctanedioic acid → CO2 + 7-oxoheptanoic acid in the cytosol. alpha-ketosubmerate decarboxylase, no gene assigned. MetaNetX MNXR95673.
- 7-oxoheptanoic acid + NADH + H+ + L-Cysteine → 7-mercaptoheptanoic acid + NAD + L-Serine in the cytosol. 7-mercaptoheptanoate synthase, no gene assigned. MetaNetX MNXR95110.
- NAD + (-)threo-iso(homo)2citrate → NADH + CO2 + 2-oxoheptanedioic acid in the cytosol. threo-iso(homo)2citrate dehydrogenase, no gene assigned. MetaNetX MNXR104865.
- 2-oxoheptanedioic acid + H2O + Acetyl-CoA → CoA + H+ + (R)-(homo)3citrate in the cytosol. alpha-ketopimelate:CoA ligase, no gene assigned. MetaNetX MNXR95666.

Subsystem: Coenzyme B Biosynthesis